Cardiolipin Biosynthesis CL(i-12:0/21:0/21:0/i-24:0) (SMP0339043)

Organism: Mus musculus
Category: Metabolite Pathway / Metabolic

Summary:
Cardiolipin (CL) is an important component of the inner mitochondrial membrane where it constitutes about 20% of the total lipid composition. It is essential for the optimal function of numerous enzymes that are involved in mitochondrial energy metabolism (Wikipedia). Cardiolipin biosynthesis occurs mainly in the mitochondria, but there also exists an alternative synthesis route for CDP-diacylglycerol that takes place in the endoplasmic reticulum. This second route may supplement this pathway. All membrane-localized enzymes are coloured dark green in the image. First, dihydroxyacetone phosphate (or glycerone phosphate) from glycolysis is used by the cytosolic enzyme glycerol-3-phosphate dehydrogenase [NAD(+)] to synthesize sn-glycerol 3-phosphate. Second, the mitochondrial outer membrane enzyme glycerol-3-phosphate acyltransferase esterifies an acyl-group to the sn-1 position of sn-glycerol 3-phosphate to form 1-acyl-sn-glycerol 3-phosphate (lysophosphatidic acid or LPA). Third, the enzyme 1-acyl-sn-glycerol-3-phosphate acyltransferase converts LPA into phosphatidic acid (PA or 1,2-diacyl-sn-glycerol 3-phosphate) by esterifying an acyl-group to the sn-2 position of the glycerol backbone. PA is then transferred to the inner mitochondrial membrane to continue cardiolipin synthesis. Fourth, magnesium-dependent phosphatidate cytidylyltransferase catalyzes the conversion of PA into CDP-diacylglycerol. Fifth, CDP-diacylglycerol--glycerol-3-phosphate 3-phosphatidyltransferase synthesizes phosphatidylglycerophosphate (PGP). Sixth, phosphatidylglycerophosphatase and protein-tyrosine phosphatase dephosphorylates PGP to form phosphatidylglycerol (PG). Last, cardiolipin synthase catalyzes the synthesis of cardiolipin by transferring a phosphatidyl group from a second CDP-diacylglycerol to PG. It requires a divalent metal cation cofactor.

References:
PMID 3027100, PMID 3755721, PMID 3015943, PMID 1721057, PMID 16682971, PMID 16141072